Selenocompound metabolism in an organism or community that the file does not name
Subsystem of 1496.2357.PATRIC.KEGGprot.bhi (csbl/cdifficile_diet_interactions), a genome-scale metabolic model of an organism or community that the file does not name. It holds 8 reactions and 25 genes.
The model file names no subsystems; reactions are grouped by the subsystem or pathway that their identifiers have in BiGG, VMH, KEGG or MetaCyc, so a group may be only a fragment of its pathway.
The model names genes by KEGG entries, such as mcht:MCHIJ_41150. These are probably homologs, not this organism's own genes.

1. Hydrogen selenide:NADP+ oxidoreductase (rxn32752_c), EC 1.8.1.-, 1.8.1.9
   Selenite + 3 NADPH + 4 H+ <-> Selenide + 3 H2O + 3 NADP  (cytosol)
   Genes: mcht:MCHIJ_41150 or cdf:CD630_23560 or cdf:CD630_21170 or pdc:CDIF630_01876 or mkr:MKOR_10210 or chy:CHY_0560

2. Selenide,Water Dikinase (rxn27531_c), EC 2.7.9.3
   H2O + ATP + Selenide <-> Phosphate + AMP + H+ + Selenophosphate  (cytosol)
   Genes: cdf:CD630_24960

3. Selenocysteine synthase (rxn35492_c), EC 2.9.1.1
   Selenophosphate + L-Seryl-tRNA(Sec) <-> L-Selenocysteinyl-tRNA(Sec) + Phosphate + 2 H+  (cytosol)
   Genes: pdc:CDIF630_02742 or yfr:AW19_2793

4. methaneselenol:NADP+ oxidoreductase (rxn16213_c), EC 1.8.1.9
   Methylselenic acid + 2 NADPH + 3 H+ <-> 2 H2O + 2 NADP + Methaneselenol  (cytosol)
   Genes: mcht:MCHIJ_41150 or cdf:CD630_23560 or cdf:CD630_21170 or pdc:CDIF630_01876 or mkr:MKOR_10210 or chy:CHY_0560

5. Selenomethionine methanethiol-lyase (deaminating) (rxn03263_c), EC 4.4.1.1, 4.4.1.11
   Selenomethionine + H2O <-> Methaneselenol + NH3 + 2-Oxobutyrate  (cytosol)
   Genes: cdf:CD630_35770 or cbi:CLJ_B0032

6. Selenocystathionine L-homocysteine-lyase (deaminating) (rxn03379_c), EC 4.4.1.8
   Selenocystathionine + H2O <-> NH3 + Pyruvate + Selenohomocysteine  (cytosol)
   Genes: cdc:CD196_2330 or cdf:CD630_27330 or cdf:CD630_34410 or fpe:Ferpe_0257 or cdc:CD196_2817 or cdf:CD630_26960

7. 5-methyltetrahydropteroyltri-L-glutamate:L-selenohomocysteine Se-methyltransferase (rxn16206_c), EC 2.1.1.13, 2.1.1.14
   5-Methyltetrahydropteroyltri-L-glutamate + Selenohomocysteine <-> Tetrahydropteroyltri-L-glutamate + Selenomethionine  (cytosol)
   Genes: cdf:CD630_35960 or eel:EUBELI_01383

8. ATP:selenate adenylyltransferase (rxn23129_c), EC 2.7.7.4
   Selenate + ATP <-> PPi + Adenylylselenate  (cytosol)
   Genes: age:AA314_06455 or cace:CACET_c13400 or ebi:EbC_35320 or azz:DEW08_13305 or dvn:HQ394_03370 or siw:GH266_22410

Genes: cdf:CD630_35770, cbi:CLJ_B0032, pdc:CDIF630_02742, yfr:AW19_2793, mcht:MCHIJ_41150, cdf:CD630_23560, cdf:CD630_21170, pdc:CDIF630_01876, mkr:MKOR_10210, chy:CHY_0560, cdf:CD630_35960, eel:EUBELI_01383, cdc:CD196_2330, cdf:CD630_27330, cdf:CD630_34410, fpe:Ferpe_0257, cdc:CD196_2817, cdf:CD630_26960, age:AA314_06455, cace:CACET_c13400, ebi:EbC_35320, azz:DEW08_13305, dvn:HQ394_03370, siw:GH266_22410, cdf:CD630_24960